Porphyrin and chlorophyll metabolism in Xanthomonas sacchari
Subsystem of KBase model GCF_000815185.1, a genome-scale metabolic model of Xanthomonas sacchari. It holds 23 reactions and 16 genes.
The model file names no subsystems; reactions are grouped by the subsystem or pathway that their identifiers have in BiGG, VMH, KEGG or MetaCyc, so a group may be only a fragment of its pathway.

- 4 H+ + UroporphyrinogenI ⇌ 4 CO2 + CoproporphyrinogenI in the cytosol. Uroporphyrinogen I carboxy-lyase (EC 4.1.1.37), encoded by SB85_RS19655.
- ATP + H+ + Cob(I)yrinate diamide ⇌ Triphosphate + Adenosyl cobyrinate diamide in the cytosol. ATP:cob(I)yrinic acid-a,c-diamide Cobeta-adenosyltransferase (EC 2.5.1.17), encoded by SB85_RS00275.
- ATP + H+ + Cobinamide ⇌ Triphosphate + Adenosyl cobinamide in the cytosol. ATP:cobinamide Cobeta-adenosyltransferase (EC 2.5.1.17), encoded by SB85_RS00275.
- ATP + Adenosyl cobinamide → ADP + H+ + Adenosyl cobinamide phosphate in the cytosol. Adenosyl cobinamide kinase (EC 2.7.1.156), no gene assigned.
- GTP + Adenosyl cobinamide phosphate → PPi + H+ + Adenosylcobinamide-GDP in the cytosol. Adenosyl cobinamide phosphate guanyltransferase (EC 2.7.7.62), no gene assigned.
- alpha-Ribazole + Adenosylcobinamide-GDP → H+ + GMP + Calomide in the cytosol. Adenosylcobalamin 5'-phosphate synthase (EC 2.7.8.26), no gene assigned.
- 2 5-Aminolevulinate → 2 H2O + H+ + Porphobilinogen in the cytosol. 5-aminolevulinate hydro-lyase (adding 5-aminolevulinate and cyclizing; porphobilinogen-forming) (EC 4.2.1.24), encoded by SB85_RS14295.
- H2O + 4 Porphobilinogen → 4 NH3 + Hydroxymethylbilane in the cytosol. porphobilinogen:(4-[2-carboxyethyl]-3-[carboxymethyl]pyrrol-2-yl)methyltransferase (hydrolysing) (EC 2.5.1.61, 4.3.1.8), encoded by SB85_RS16385.
- Hydroxymethylbilane ⇌ H2O + UroporphyrinogenIII in the cytosol. Hydroxymethylbilane hydro-lyase(cyclizing) (EC 4.2.1.75), encoded by SB85_RS13655.
- 4 H+ + UroporphyrinogenIII ⇌ 4 CO2 + CoproporphyrinogenIII in the cytosol. Uroporphyrinogen-III carboxy-lyase (EC 4.1.1.37), encoded by SB85_RS19655.
- 2 S-Adenosyl-L-methionine + CoproporphyrinogenIII ⇌ 2 CO2 + 2 L-Methionine + ProtoporphyrinogenIX + 2 5'-Deoxyadenosine in the cytosol. coproporphyrinogen-III:S-adenosyl-L-methionine oxidoreductase(decarboxylating) (EC 1.3.98.3, 1.3.99.22), encoded by SB85_RS20150.
- O2 + 2 H+ + CoproporphyrinogenIII ⇌ 2 H2O + 2 CO2 + ProtoporphyrinogenIX in the cytosol. Coproporphyrinogen:oxygen oxidoreductase(decarboxylating) (EC 1.3.3.3), encoded by SB85_RS12145.
- 3 O2 + 2 ProtoporphyrinogenIX → 6 H2O + 2 Protoporphyrin in the cytosol. Protoporphyrinogen-IX:oxygen oxidoreductase (EC 1.3.3.4), no gene assigned.
- Protoporphyrin + Fe2+ ⇌ Heme + 2 H+ in the cytosol. protoheme ferro-lyase (protoporphyrin-forming) (EC 4.99.1.1), encoded by SB85_RS12030.
- H2O + Heme + Farnesyldiphosphate ⇌ PPi + H+ + hemeO in the cytosol. protoheme IX farnesyltransferase (EC 2.5.1.-), encoded by SB85_RS15050.
- 5-Aminolevulinate ⇌ L-Glutamate1-semialdehyde in the cytosol. (S)-4-Amino-5-oxopentanoate 4,5-aminomutase (EC 5.4.3.8), encoded by SB85_RS17420 and SB85_RS05000.
- NADPH + H+ + L-Glutamyl-tRNA-Glu ⇌ NADP + L-Glutamate1-semialdehyde + tRNA-Glu in the cytosol. L-glutamate-semialdehyde: NADP+ oxidoreductase(L-glutamyl-tRNA(Glu)-forming) (EC 1.2.1.70), encoded by SB85_RS08345.
- ATP + L-Glutamate + tRNA-Glu → PPi + AMP + H+ + L-Glutamyl-tRNA-Glu in the cytosol. L-Glutamate:tRNA(Glu) ligase (AMP-forming) (EC 6.1.1.17, 6.1.1.24), encoded by SB85_RS18860.
- 2 H+ + Siroheme ⇌ Sirohydrochlorin + Fe2+ in the cytosol. S-Adenosyl-L-methionine:uroporphyrin-III C-methyltransferase (EC 4.99.1.4), encoded by SB85_RS17940 and SB85_RS16295.
- O2 + 4 H+ + 4 Fe2+ ⇌ 2 H2O + 4 fe3 in the cytosol. Fe(II):oxygen oxidoreductase (EC 1.16.3.1), encoded by SB85_RS00385.
- Nicotinate ribonucleotide + Dimethylbenzimidazole → H+ + Niacin + alpha-Ribazole 5'-phosphate in the cytosol. Nicotinate-nucleotide:dimethylbenzimidazole phospho-D-ribosyltransferase (EC 2.4.2.21), no gene assigned.
- H2O + alpha-Ribazole 5'-phosphate → Phosphate + alpha-Ribazole in the cytosol. alpha-ribazole 5-phosphate phosphatase (EC 3.1.3.73), no gene assigned.
- NAD + Precorrin 2 → NADH + 2 H+ + Sirohydrochlorin in the cytosol. S-Adenosyl-L-methionine:uroporphyrin-III C-methyltransferase (EC 1.3.1.76), no gene assigned.

Genes: SB85_RS19655, SB85_RS16385, SB85_RS13655, SB85_RS00275, SB85_RS18860, SB85_RS14295, SB85_RS17420, SB85_RS05000, SB85_RS20150, SB85_RS15050, SB85_RS12145, SB85_RS00385, SB85_RS17940, SB85_RS16295, SB85_RS08345, SB85_RS12030